One subsystem of Aliivibrio_sp_A21_bc65_testmultiplegenomes (TheMEMOLab/SalmonMicrobialGenomeAtlas_SMGA), a genome-scale metabolic model of an organism or community that the file does not name: 20 reactions and 26 genes.

1. aldehyde dehydrogenase (aminoacetaldehyde, nad[c])
   Aminoacetaldehyde + Water + Nicotinamide adenine dinucleotide ⇌ Glycine + 2 proton + Nicotinamide adenine dinucleotide - reduced  (cytosol)
   Genes: Aliivibrio_sp._A21_bc65__testmultiplegenomes.RAST.CDS.322

2. acetaldehyde dehydrogenase (acetylating), EC 1.2.1.10
   Acetaldehyde + Coenzyme A + Nicotinamide adenine dinucleotide ⇌ Acetyl-CoA + proton + Nicotinamide adenine dinucleotide - reduced  (cytosol)
   Genes: (Aliivibrio_sp._A21_bc65__testmultiplegenomes.RAST.CDS.949 or Aliivibrio_sp._A21_bc65__testmultiplegenomes.RAST.CDS.1228) or Aliivibrio_sp._A21_bc65__testmultiplegenomes.RAST.CDS.1228

3. Acetyl-CoA:carbon-dioxide ligase (ADP-forming)
   Acetyl-CoA + Carboxybiotin-carboxyl-carrier protein → Holocarboxylase (biotin covalent bound to Lys residue of apoC) + Malonyl-CoA  (cytosol)
   Genes: Aliivibrio_sp._A21_bc65__testmultiplegenomes.RAST.CDS.2857 and Aliivibrio_sp._A21_bc65__testmultiplegenomes.RAST.CDS.307

4. phosphotransacetylase, EC 2.3.1.8
   Acetyl-CoA + hydrogenphosphate ⇌ Acetyl phosphate + Coenzyme A  (cytosol)
   Genes: Aliivibrio_sp._A21_bc65__testmultiplegenomes.RAST.CDS.1316

5. acetate kinase, EC 2.7.2.1, 2.7.2.15
   Acetate + ATP ⇌ Acetyl phosphate + ADP  (cytosol)
   Genes: Aliivibrio_sp._A21_bc65__testmultiplegenomes.RAST.CDS.1315 or Aliivibrio_sp._A21_bc65__testmultiplegenomes.RAST.CDS.3433

6. acylphosphatase (2), EC 3.6.1.7
   Acetyl phosphate + Water → Acetate + proton + hydrogenphosphate  (cytosol)
   Genes: Aliivibrio_sp._A21_bc65__testmultiplegenomes.RAST.CDS.559

7. alcohol dehydrogenase (glycerol), EC 1.1.1.21, 1.1.1.72
   D-Glyceraldehyde + proton + Nicotinamide adenine dinucleotide - reduced ⇌ Glycerol + Nicotinamide adenine dinucleotide  (cytosol)
   Genes: Aliivibrio_sp._A21_bc65__testmultiplegenomes.RAST.CDS.949 or Aliivibrio_sp._A21_bc65__testmultiplegenomes.RAST.CDS.1228

8. alcohol dehydrogenase Propanal
   proton + Nicotinamide adenine dinucleotide - reduced + Propanal ⇌ Nicotinamide adenine dinucleotide + 1-Propanol  (cytosol)
   Genes: Aliivibrio_sp._A21_bc65__testmultiplegenomes.RAST.CDS.949 or Aliivibrio_sp._A21_bc65__testmultiplegenomes.RAST.CDS.1228

9. Lactaldehyde Dehydrogenase, EC 1.2.1.22
   Water + (S)-lactaldehyde + Nicotinamide adenine dinucleotide → 2 proton + L-lactate + Nicotinamide adenine dinucleotide - reduced  (cytosol)
   Genes: Aliivibrio_sp._A21_bc65__testmultiplegenomes.RAST.CDS.1474

10. Malic Enzyme (NADP), EC 1.1.1.40
   L-malate + Nicotinamide adenine dinucleotide phosphate → Carbon dioxide + Nicotinamide adenine dinucleotide phosphate - reduced + Pyruvate  (cytosol)
   Genes: Aliivibrio_sp._A21_bc65__testmultiplegenomes.RAST.CDS.2536

11. 2-aceto-2-hydroxybutanoate synthase, EC 2.2.1.6
   2-Oxobutanoate + proton + Pyruvate → (S)-2-Aceto-2-hydroxybutanoate + Carbon dioxide  (cytosol)
   Genes: (Aliivibrio_sp._A21_bc65__testmultiplegenomes.RAST.CDS.2546 or Aliivibrio_sp._A21_bc65__testmultiplegenomes.RAST.CDS.2269) or (Aliivibrio_sp._A21_bc65__testmultiplegenomes.RAST.CDS.2268 or Aliivibrio_sp._A21_bc65__testmultiplegenomes.RAST.CDS.2547)

12. D-Lactate Dehydrogenase, EC 1.1.1.28
   D-lactate + Nicotinamide adenine dinucleotide ⇌ proton + Nicotinamide adenine dinucleotide - reduced + Pyruvate  (cytosol)
   Genes: Aliivibrio_sp._A21_bc65__testmultiplegenomes.RAST.CDS.1098

13. pyruvate dehydrogenase, EC 1.2.1, 1.2.1.51, 1.2.4.1
   Coenzyme A + Nicotinamide adenine dinucleotide + Pyruvate → Acetyl-CoA + Carbon dioxide + Nicotinamide adenine dinucleotide - reduced  (cytosol)
   Genes: Aliivibrio_sp._A21_bc65__testmultiplegenomes.RAST.CDS.2507 or Aliivibrio_sp._A21_bc65__testmultiplegenomes.RAST.CDS.2627 or Aliivibrio_sp._A21_bc65__testmultiplegenomes.RAST.CDS.2629 or Aliivibrio_sp._A21_bc65__testmultiplegenomes.RAST.CDS.2628

14. pyruvate formate lyase, EC 2.3.1.54
   Coenzyme A + Pyruvate → Acetyl-CoA + Formate  (cytosol)
   Genes: Aliivibrio_sp._A21_bc65__testmultiplegenomes.RAST.CDS.461

15. phosphoenolpyruvate carboxylase, reversible
   proton + Oxaloacetate + hydrogenphosphate ⇌ Carbon dioxide + Water + Phosphoenolpyruvate  (cytosol)
   Genes: Aliivibrio_sp._A21_bc65__testmultiplegenomes.RAST.CDS.2500

16. Dihydroxyacetone phosphotransferase, EC 2.7.1.121
   glycerone + Phosphoenolpyruvate → Dihydroxyacetone phosphate + Pyruvate  (cytosol)
   Genes: Aliivibrio_sp._A21_bc65__testmultiplegenomes.RAST.CDS.36

17. Methylglyoxal Synthase, EC 4.2.3.3
   Dihydroxyacetone phosphate → methylglyoxal + hydrogenphosphate  (cytosol)
   Genes: Aliivibrio_sp._A21_bc65__testmultiplegenomes.RAST.CDS.429

18. Lactoylglutathione Lyase, EC 4.4.1.5
   Reduced glutathione + methylglyoxal → (R)-S-lactoylglutathionate(1-)  (cytosol)
   Genes: Aliivibrio_sp._A21_bc65__testmultiplegenomes.RAST.CDS.1218

19. Hydroxyacylglutathione Hydrolase, EC 3.1.2.6
   Water + (R)-S-lactoylglutathionate(1-) → Reduced glutathione + proton + D-lactate  (cytosol)
   Genes: Aliivibrio_sp._A21_bc65__testmultiplegenomes.RAST.CDS.2864

20. D-lactate dehydrogenase
   D-lactate + Ubiquinone-8 → Pyruvate + Ubiquinol-8  (cytosol)
   Genes: Aliivibrio_sp._A21_bc65__testmultiplegenomes.RAST.CDS.1098

Genes: Aliivibrio_sp._A21_bc65__testmultiplegenomes.RAST.CDS.322, Aliivibrio_sp._A21_bc65__testmultiplegenomes.RAST.CDS.949, Aliivibrio_sp._A21_bc65__testmultiplegenomes.RAST.CDS.1228, Aliivibrio_sp._A21_bc65__testmultiplegenomes.RAST.CDS.2857, Aliivibrio_sp._A21_bc65__testmultiplegenomes.RAST.CDS.307, Aliivibrio_sp._A21_bc65__testmultiplegenomes.RAST.CDS.2546, Aliivibrio_sp._A21_bc65__testmultiplegenomes.RAST.CDS.2269, Aliivibrio_sp._A21_bc65__testmultiplegenomes.RAST.CDS.2268, Aliivibrio_sp._A21_bc65__testmultiplegenomes.RAST.CDS.2547, Aliivibrio_sp._A21_bc65__testmultiplegenomes.RAST.CDS.1315, Aliivibrio_sp._A21_bc65__testmultiplegenomes.RAST.CDS.3433, Aliivibrio_sp._A21_bc65__testmultiplegenomes.RAST.CDS.559, Aliivibrio_sp._A21_bc65__testmultiplegenomes.RAST.CDS.36, Aliivibrio_sp._A21_bc65__testmultiplegenomes.RAST.CDS.2864, Aliivibrio_sp._A21_bc65__testmultiplegenomes.RAST.CDS.1474, Aliivibrio_sp._A21_bc65__testmultiplegenomes.RAST.CDS.1098, Aliivibrio_sp._A21_bc65__testmultiplegenomes.RAST.CDS.1218, Aliivibrio_sp._A21_bc65__testmultiplegenomes.RAST.CDS.2536, Aliivibrio_sp._A21_bc65__testmultiplegenomes.RAST.CDS.429, Aliivibrio_sp._A21_bc65__testmultiplegenomes.RAST.CDS.2507, Aliivibrio_sp._A21_bc65__testmultiplegenomes.RAST.CDS.2627, Aliivibrio_sp._A21_bc65__testmultiplegenomes.RAST.CDS.2629, Aliivibrio_sp._A21_bc65__testmultiplegenomes.RAST.CDS.2628, Aliivibrio_sp._A21_bc65__testmultiplegenomes.RAST.CDS.461, Aliivibrio_sp._A21_bc65__testmultiplegenomes.RAST.CDS.2500, Aliivibrio_sp._A21_bc65__testmultiplegenomes.RAST.CDS.1316

Subsystem: Pyruvate metabolism